One subsystem of AGORA2 Staphylococcus aureus M0104, a genome-scale metabolic model of Staphylococcus aureus M0104, version 2.01: 10 reactions and 8 genes.

1. NAD Kinase, EC 2.7.1.23
   ATP + NAD+ → ADP + H+ + NADP+  (cytosol)
   Genes: B952_RS12385

2. NAD kinase (dTTP), EC 2.7.1.23
   dTTP + NAD+ → dTDP + H+ + NADP+  (cytosol)
   Genes: B952_RS12385

3. Purine-Nucleoside Phosphorylase, EC 2.4.2.-, 2.4.2.1
   phosphate + N-Ribosylnicotinamide ⇌ H+ + Nicotinamide + alpha-D-Ribose 1-phosphate  (cytosol)
   Genes: B952_RS08190 or B952_RS04780

4. nicotinamidase, EC 3.5.1.19
   H2O + Nicotinamide → Nicotinate + Ammonium  (cytosol)
   Genes: B952_RS17480

5. NAPRTase, EC 2.4.2.11
   H+ + Nicotinate + 5-Phospho-alpha-D-ribose 1-diphosphate → Nicotinate D-ribonucleotide + Diphosphate  (cytosol)
   Genes: B952_RS17455

6. Nicotinate-Nucleotide Adenylyltransferase, EC 2.7.7.1, 2.7.7.18
   ATP + H+ + Nicotinate D-ribonucleotide → Deamino-NAD+ + Diphosphate  (cytosol)
   Genes: 1224919.3.2333_4.peg

7. NAD synthase (nh3), EC 6.3.1.5, 6.3.5.1
   ATP + Deamino-NAD+ + Ammonium → AMP + H+ + NAD+ + Diphosphate  (cytosol)
   Genes: 1224919.3.2642.peg

8. Nicotinate-nucleotide dimethylbenzimidazole phosphoribosyltransferase, EC 2.4.2.21
   5,6-Dimethylbenzimidazole + Nicotinate D-ribonucleotide → N1-(5-Phospho-alpha-D-ribosyl)-5,6-dimethylbenzimidazole + H+ + Nicotinate  (cytosol)

9. nucleotide phosphatase, EC 2.4.2.1
   H+ + Nicotinate + alpha-D-Ribose 1-phosphate ⇌ Nicotinate D-ribonucleoside + phosphate  (cytosol)
   Genes: B952_RS08190 or B952_RS04780

10. Nicotinate D-Ribonucleotide Phosphohydrolase, EC 3.1.3.-, 3.1.3.5
   H2O + Nicotinate D-ribonucleotide → Nicotinate D-ribonucleoside + phosphate  (cytosol)
   Genes: B952_RS07710

Genes: B952_RS12385, 1224919.3.2642.peg, B952_RS17455, B952_RS17480, 1224919.3.2333_4.peg, B952_RS08190, B952_RS04780, B952_RS07710

Subsystem: NAD metabolism